1437008.3 (emmamglass/Bacterial_Pathogens_GENRE_Database): Drug metabolism - other enzymes
Organism: Streptococcus pyogenes STAB1102
9 reactions and 10 genes.
The model file names no subsystems; reactions are grouped by the subsystem or pathway that their identifiers have in BiGG, VMH, KEGG or MetaCyc, so a group may be only a fragment of its pathway.
Identifiers like spm:spyM18_1100 are KEGG genes, often of other species, which seem to stand in for this genome's matching genes.

reaction | equation | compartment | EC | gene rule | PMID
ATP:5-fluorodeoxyuridine 5'-phosphotransferase | Floxuridine + ATP ⇌ 5-Fluorodeoxyuridine monophosphate + ADP + H+ | cytosol | 2.7.1.21 | spm:spyM18_1100 | -
5-fluorouridine:phosphate alpha-D-ribosyltransferase | 5-FU + Ribose 1-phosphate → 5-Fluorouridine + Phosphate | cytosol | 2.4.2.3 | spy:SPy_1869 or psyt:DSAG12_03462 | -
ATP:5-fluorouridine 5'-phosphotransferase | 5-Fluorouridine + ATP ⇌ 5-Fluorouridine monophosphate + ADP + H+ | cytosol | 2.7.1.48 | spy:SPy_1368 | -
5'-deoxy-5-fluorocytidine aminohydrolase | 5'-Deoxy-5-fluorocytidine + H2O + H+ ⇌ Doxifluridine + NH3 | cytosol | 3.5.4.5 | spm:spyM18_1181 or sagp:V193_04415 | -
6-Methylthiopurine 5'-Monophosphate Ribonucleotide:Diphosphate Phospho-D-Ribosyltransferase | 6-Methylmercaptopurine + PRPP ⇌ 6-Methylthioinosine-5'-monophosphate + PPi + H+ | cytosol | 2.4.2.8 | spz:M5005_Spy0012 | -
6-Thioinosine 5'-Monophosphate:Diphosphate Phospho-D-Ribosyltransferase | Mercaptopurine + PRPP ⇌ 6-Thioinosine 5'-monophosphate + PPi + H+ | cytosol | 2.4.2.8 | spz:M5005_Spy0012 | -
6-thioinosine 5'-monophosphate:NAD+ oxidoreductase | 6-Thioinosine 5'-monophosphate + H2O + NAD ⇌ 6-Thioxanthine 5'-monophosphate + NADH + H+ | cytosol | 1.1.1.205 | hwa:HQ_2382A or spy:SPy_2206 | -
6-Thioxanthine 5'-Monophosphate:L-Glutamine Amido-Ligase (Amp-Forming) | H2O + ATP + L-Glutamine + 6-Thioxanthine 5'-monophosphate ⇌ 6-Thioguanosine monophosphate + PPi + AMP + L-Glutamate + 3 H+ | cytosol | 6.3.5.2 | spg:SpyM3_0845 | -
6-Thioguanosine Monophosphate:Diphosphate Phospho-D-Ribosyltransferase | Thioguanine + PRPP ⇌ PPi + H+ + 6-Thioguanosine monophosphate | cytosol | 2.4.2.8 | spz:M5005_Spy0012 | -